Pathway: Nitrogen cycle - Candidatus Nitrosocosmicus franklandianus
KEGG pathway nfn01310
Organism: Candidatus Nitrosocosmicus franklandianus (Prokaryotes > Archaea > Nitrososphaerota > Nitrosocosmicus)
The steps and any description are KEGG's general ones. This genome's genes are matched to them by orthology.
Class: Pathway map

Reactions
  Ammonia => Hydroxylamine. Ammonia + Oxygen + Ubiquinol <=> Hydroxylamine + H2O + Ubiquinone (R00148, EC 1.14.99.39). Catalysed by methane/ammonia monooxygenase subunit B: amoB (NFRAN_0671); methane/ammonia monooxygenase subunit C: NFRAN_0500, NFRAN_1792, NFRAN_1802.
  Nitrite => Nitric oxide. Nitric oxide + H2O + Ferricytochrome c <=> Nitrite + Ferrocytochrome c + H+ (R00783, EC 1.7.2.1). Catalysed by nitrite reductase (NO-forming): aniA (NFRAN_1409), NFRAN_2798.
  Nitrite => Nitric oxide. Nitric oxide + H2O + Oxidized azurin <=> Nitrite + Reduced azurin + H+ (R00785, EC 1.7.2.1). Catalysed by nitrite reductase (NO-forming): aniA, NFRAN_2798.
